Path2Models BMID000000140864: Biosynthesis of vancomycin group antibiotics
Organism: Methylobacterium populi (strain ATCC BAA-705 / NCIMB 13946 / BJ001)
1 reaction and 5 genes.
The model assigns no subsystems; reactions are grouped by the KEGG pathway of their KEGG reaction, so a group may be only a fragment of its pathway. Arrows are two-way because the pipeline did not curate directions.

1. dTDPglucose 4,6-hydro-lyase (MNXR5009_i), EC 4.2.1.46
   H2O + dTDP-4-dehydro-6-deoxy-alpha-D-glucose ⇌ dTDP-alpha-D-glucose  (intracellular)
   Genes: MPOP_RS06320 [Mpop_1264] or rfbB [Mpop_2352] or rfbB [Mpop_4253] or MPOP_RS22805 [Mpop_4615] or MetaCyc_GHMI_2399_MONOMER or MetaCyc_GHMI_4312_MONOMER

Genes: MPOP_RS06320, rfbB, MPOP_RS22805, MetaCyc_GHMI_2399_MONOMER, MetaCyc_GHMI_4312_MONOMER